One subsystem of 38293.0 (lanl/friendlyNets), a genome-scale metabolic model of Photobacterium damselae: 6 reactions and 4 genes.
The model file names no subsystems; reactions are grouped by the subsystem or pathway that their identifiers have in BiGG, VMH, KEGG or MetaCyc, so a group may be only a fragment of its pathway.

- ATP + Glucose-1-phosphate -> ADPglucose + PPi in the cytosol. ATP:alpha-D-glucose-1-phosphate adenylyltransferase (EC 2.7.7.27), encoded by WP_154140718.1.
- Phosphate + Maltose <-> beta-D-Glucose 1-phosphate + D-Glucose in the cytosol. Maltose:phosphate 1-beta-D-glucosyltransferase (EC 2.4.1.8), encoded by WP_154140687.1.
- Maltose + Maltotetraose <-> D-Glucose + Maltopentaose in the cytosol. Amylomaltase (maltotetraose) (EC 2.4.1.25, 2.4.1.8, 3.2.1.20), encoded by WP_065171835.1.
- Maltose + Maltopentaose <-> Maltohexaose + D-Glucose in the cytosol. Amylomaltase (maltopentaose) (EC 2.4.1.25, 2.4.1.8, 3.2.1.20), encoded by WP_065171835.1.
- Trehalose 6-phosphate + H2O <-> D-Glucose + D-glucose-6-phosphate in the cytosol. alpha,alpha-Trehalose-6-phosphate phosphoglucohydrolase (EC 3.2.1.122, 3.2.1.93), encoded by WP_154140893.1.
- Maltose + Amylotriose <-> D-Glucose + Maltotetraose in the cytosol. Amylomaltase (maltotriose) (EC 2.4.1.25, 2.4.1.8, 3.2.1.20), encoded by WP_065171835.1.

Genes: WP_065171835.1, WP_154140718.1, WP_154140687.1, WP_154140893.1

Subsystem: Starch and sucrose metabolism